PR_RA_Cellulose (itsamit/BovineGut): Galactose metabolism
Organism: an organism or community that the file does not name
26 reactions and 35 genes.
The model file names no subsystems; reactions are grouped by the subsystem or pathway that their identifiers have in BiGG, VMH, KEGG or MetaCyc, so a group may be only a fragment of its pathway.

1. ATP:D-tagatose-6-phosphate 1-phosphotransferase, EC 2.7.1.11, 2.7.1.144, 2.7.1.56
   D-Tagatose 6-phosphate + ATP ⇌ D-Tagatose 1,6-biphosphate + ADP + H+  (c0ra)
   Genes: ((fig|6666666.1104744.peg.1149) and unknown gene) or fig|6666666.1104744.peg.2678 or fig|6666666.1104744.peg.1779 or fig|6666666.1104744.peg.460 or fig|6666666.1104744.peg.1757

2. UDPglucose 4-epimerase, EC 5.1.3.2
   UDP-glucose ⇌ UDP-galactose  (c0ra)
   Genes: fig|6666666.1104744.peg.4176 or fig|6666666.1104744.peg.334 or fig|6666666.1104744.peg.3893 or fig|6666666.1104744.peg.1367

3. UTP alpha D galactose 1 phosphate uridylyltransferase, EC 2.7.7.10
   D-Galactose 1-phosphate + UTP ⇌ PPi + UDP-galactose  (c0ra)
   Genes: fig|6666666.1104744.peg.2265

4. a-galactosidase (stachyose), EC 3.2.1.22
   Stachyose + H2O → Galactose + Melitose  (c0ra)
   Genes: fig|6666666.1104744.peg.1151 or fig|6666666.1104744.peg.1711 or fig|6666666.1104744.peg.160 or fig|6666666.1104744.peg.636 or fig|6666666.1104744.peg.1100

5. melibiose galactohydrolase, EC 3.2.1.22
   Melibiose + H2O ⇌ D-Glucose + Galactose  (c0ra)
   Genes: fig|6666666.1104744.peg.1151 or fig|6666666.1104744.peg.160 or fig|6666666.1104744.peg.1711 or fig|6666666.1104744.peg.636 or fig|6666666.1104744.peg.1100

6. ATP:D-galactose 1-phosphotransferase, EC 2.7.1.6
   ATP + Galactose ⇌ ADP + H+ + D-Galactose 1-phosphate  (c0ra)
   Genes: fig|6666666.1104744.peg.1757

7. Raffinose galactohydrolase, EC 3.2.1.22
   Melitose + H2O → Sucrose + Galactose  (c0ra)
   Genes: fig|6666666.1104744.peg.636 or fig|6666666.1104744.peg.1100 or fig|6666666.1104744.peg.1151 or fig|6666666.1104744.peg.160 or fig|6666666.1104744.peg.1711

8. Raffinose fructohydrolase, EC 3.2.1.26
   H2O + Melitose → D-Fructose + Melibiose  (c0ra)
   Genes: fig|6666666.1104744.peg.703

9. rxn03838, EC 3.2.1.22
   Manninotriose + H2O → Galactose + Melibiose  (c0ra)
   Genes: fig|6666666.1104744.peg.636 or fig|6666666.1104744.peg.1100 or fig|6666666.1104744.peg.1151 or fig|6666666.1104744.peg.160 or fig|6666666.1104744.peg.1711

10. Stachyose fructohydrolase, EC 3.2.1.26
   Stachyose + H2O ⇌ D-Fructose + Manninotriose  (c0pr)
   Genes: fig|6666666.670881.peg.2873

11. rxn03838, EC 3.2.1.22
   H2O + Manninotriose → Galactose + Melibiose  (c0pr)
   Genes: fig|6666666.670881.peg.2632

12. melibiose galactohydrolase, EC 3.2.1.22
   Melibiose + H2O ⇌ D-Glucose + Galactose  (c0pr)
   Genes: fig|6666666.670881.peg.2632

13. ATP:D-galactose 1-phosphotransferase, EC 2.7.1.6
   ATP + Galactose ⇌ D-Galactose 1-phosphate + ADP + H+  (c0pr)
   Genes: fig|6666666.670881.peg.1624 or fig|6666666.670881.peg.431

14. UDPglucose 4-epimerase, EC 5.1.3.2
   UDP-glucose ⇌ UDP-galactose  (c0pr)
   Genes: fig|6666666.670881.peg.882 or fig|6666666.670881.peg.457 or fig|6666666.670881.peg.459 or fig|6666666.670881.peg.1850

15. UDP-D-galactopyranose furanomutase, EC 5.4.99.9
   UDP-galactose ⇌ UDP-D-galacto-1,4-furanose  (c0pr)
   Genes: fig|6666666.670881.peg.1605

16. a-galactosidase (stachyose), EC 3.2.1.22
   H2O + Stachyose → Galactose + Melitose  (c0pr)
   Genes: fig|6666666.670881.peg.2632

17. Raffinose galactohydrolase, EC 3.2.1.22
   Melitose + H2O → Sucrose + Galactose  (c0pr)
   Genes: fig|6666666.670881.peg.2632

18. sucrose glucohydrolase, EC 3.2.1.10, 3.2.1.20, 3.2.1.48
   Sucrose + H2O → D-Glucose + D-Fructose  (c0pr)
   Genes: fig|6666666.670881.peg.2292 or fig|6666666.670881.peg.2904 or fig|6666666.670881.peg.1232 or fig|6666666.670881.peg.1230

19. Raffinose fructohydrolase, EC 3.2.1.26
   H2O + Melitose → D-Fructose + Melibiose  (c0pr)
   Genes: fig|6666666.670881.peg.2873

20. Lactose 6-phosphate 6-phosphogalactohydrolase, EC 3.2.1.85
   Lactose-6-phosphate + H2O → beta-D-Glucose + 6-Phospho-D-galactose  (c0pr)
   Genes: fig|6666666.670881.peg.2797

21. D-Galactose 6-phosphate ketol-isomerase, EC 5.3.1.26
   6-Phospho-D-galactose ⇌ D-Tagatose 6-phosphate  (c0pr)
   Genes: fig|6666666.670881.peg.426

22. UTP:D-Tagatose 6-phosphate 1-phosphotransferase, EC 2.7.1.11
   UTP + D-Tagatose 6-phosphate ⇌ D-Tagatose 1,6-biphosphate + UDP + H+  (c0pr)
   Genes: fig|6666666.670881.peg.2978 or fig|6666666.670881.peg.2977

23. CTP:D-Tagatose 6-phosphate 1-phosphotransferase, EC 2.7.1.11
   CTP + D-Tagatose 6-phosphate ⇌ H+ + CDP + D-Tagatose 1,6-biphosphate  (c0pr)
   Genes: fig|6666666.670881.peg.2977 or fig|6666666.670881.peg.2978

24. ATP:D-tagatose-6-phosphate 1-phosphotransferase, EC 2.7.1.11, 2.7.1.144, 2.7.1.56
   ATP + D-Tagatose 6-phosphate ⇌ ADP + H+ + D-Tagatose 1,6-biphosphate  (c0pr)
   Genes: fig|6666666.670881.peg.1269 or fig|6666666.670881.peg.2977 or fig|6666666.670881.peg.2978 or fig|6666666.670881.peg.1624 or fig|6666666.670881.peg.431

25. ITP:D-Tagatose 6-phosphate 1-phosphotransferase, EC 2.7.1.11
   ITP + D-Tagatose 6-phosphate ⇌ H+ + IDP + D-Tagatose 1,6-biphosphate  (c0pr)
   Genes: fig|6666666.670881.peg.2977 or fig|6666666.670881.peg.2978

26. 2 dehydro 3 deoxy D galactonate 6 phosphate D glyceraldehyde 3 phosphate lyase pyruvate forming, EC 4.1.2.21, 4.1.2.55
   2-Dehydro-3-deoxy-D-galactonate 6-phosphate ⇌ Pyruvate + Glyceraldehyde3-phosphate  (c0pr)
   Genes: fig|6666666.670881.peg.1355